Propanoate metabolism in Fusobacterium necrophorum D12
Subsystem of AGORA2 Fusobacterium necrophorum D12, a genome-scale metabolic model of Fusobacterium necrophorum D12, version 2.01. It holds 6 reactions and 3 genes.

reaction | equation | compartment | EC | gene rule | PMID
OBTFL: 2-Oxobutanoate formate lyase | 2-Oxobutanoate + CoA -> Formate + Propanoyl-CoA | cytosol | 2.3.1.54 | 556263.3.peg.802 | -
LACCOAT: Lactoyl-CoA:propanoate CoA-transferase | L-lactate + Propanoyl-CoA <-> Lactoyl-CoA + Propionate | cytosol | 2.8.3.1 | - | -
LACCOAD: Lactoyl-CoA dehydratase | Lactoyl-CoA -> H2O + acryloyl-CoA(4-) | cytosol | 4.2.1.54 | - | -
PPCOA_FDX_OX: propanoyl-CoA:electron-transfer flavoprotein 2,3-oxidoreductase | Reduced ferredoxin + acryloyl-CoA(4-) <-> Oxidized ferredoxin + Propanoyl-CoA | cytosol | 1.3.8.7 | - | -
PTA2: Phosphate acetyltransferase | phosphate + Propanoyl-CoA -> CoA + Propanoyl phosphate | cytosol | 2.3.1.8 | 556263.3.peg.1350 | -
PPAKr: Propionate kinase | ADP + Propanoyl phosphate <-> ATP + Propionate | cytosol | 2.7.2.1 | 556263.3.peg.1351 | -

Genes: 556263.3.peg.802, 556263.3.peg.1351, 556263.3.peg.1350